Path2Models BMID000000141659: Caprolactam degradation
Organism: Pseudoxanthomonas suwonensis (strain 11-1)
4 reactions and 3 genes.
The model assigns no subsystems; reactions are grouped by the KEGG pathway of their KEGG reaction, so a group may be only a fragment of its pathway. Arrows are two-way because the pipeline did not curate directions.

reaction | equation | compartment | EC | gene rule | PMID
MNXR60328_i: (S)-3-hydroxyacyl-CoA:NAD+ oxidoreductase | H(+) + NADH(2-) + 3-oxoadipyl-CoA(5-) <-> 3-hydroxyadipyl-CoA + NAD(+) | intracellular | 1.1.1.157, 1.1.1.35 | Psesu_1994 | -
MNXR60329_i: (3S)-3-hydroxyacyl-CoA hydro-lyase | H2O + 2,3-didehydroadipoyl-CoA <-> 3-hydroxyadipyl-CoA | intracellular | 4.2.1.17 | Psesu_1994 | -
MNXR6968_i: 6-oxohexanoate:NADP oxidoreductase | H2O + NADP(+) + 6-oxohexanoate <-> 2 H(+) + adipate(2-) + NADPH | intracellular | 1.2.1.4, 1.2.1.63 | Psesu_2920 | -
MNXR15422_i: epsilon-Caprolactone lactonohydrolase | H2O + hexano-6-lactone <-> H(+) + 6-hydroxyhexanoate | intracellular | 3.1.1.-, 3.1.1.17 | Psesu_2945 | -